A KEGG organism pathway
Organism: Rickettsia prowazekii BuV67-CWPP (Prokaryotes > Bacteria > Alphaproteobacteria > Rickettsia)
Projected from a reference pathway through KEGG orthologs, so not all of it need apply to this organism.

## Genes
MA1_r04355: 16S ribosomal RNA [K01977]
MA1_r04357: 23S ribosomal RNA [K01980]
MA1_r04353: 5S ribosomal RNA [K01985]
rpsA (MA1_02500): 30S ribosomal protein S1 [K02945]
rpsB (MA1_00405): 30S ribosomal protein S2 [K02967]
rpsC (MA1_03135): 30S ribosomal protein S3 [K02982]
rpsD (MA1_01675): 30S ribosomal protein S4 [K02986]
rpsE (MA1_03080): 30S ribosomal protein S5 [K02988]
rpsF (MA1_00180): 30S ribosomal protein S6 [K02990]
MA1_00630: 30S ribosomal protein S7 [K02992]
rpsH (MA1_03095): 30S ribosomal protein S8 [K02994]
rpsI (MA1_01140): 30S ribosomal protein S9 [K02996]
rpsJ (MA1_03170): 30S ribosomal protein S10 [K02946]
MA1_03050: 30S ribosomal protein S11 [K02948]
rpsL (MA1_00625): 30S ribosomal protein S12 [K02950]
rpsM (MA1_03055): 30S ribosomal protein S13 [K02952]
rpsN (MA1_03100): 30S ribosomal protein S14 [K02954]
rpsO (MA1_02420): 30S ribosomal protein S15 [K02956]
rpsP (MA1_04240): 30S ribosomal protein S16 [K02959]
rpsQ (MA1_03120): 30S ribosomal protein S17 [K02961]
rpsR (MA1_00185): 30S ribosomal protein S18 [K02963]
rpsS (MA1_03145): 30S ribosomal protein S19 [K02965]
rpsT (MA1_03035): 30S ribosomal protein S20 [K02968]
rpsU (MA1_02945): 30S ribosomal protein S21 [K02970]
rplA (MA1_00655): 50S ribosomal protein L1 [K02863]
rplB (MA1_03150): 50S ribosomal protein L2 [K02886]
rplC (MA1_03165): 50S ribosomal protein L3 [K02906]
rplD (MA1_03160): 50S ribosomal protein L4 [K02926]
rplE (MA1_03105): 50S ribosomal protein L5 [K02931]
rplF (MA1_03090): 50S ribosomal protein L6 [K02933]
rplI (MA1_00190): 50S ribosomal protein L9 [K02939]
rplJ (MA1_00660): 50S ribosomal protein L10 [K02864]
rplK (MA1_00650): 50S ribosomal protein L11 [K02867]
rplL (MA1_00665): 50S ribosomal protein L7/L12 [K02935]
rplM (MA1_01135): 50S ribosomal protein L13 [K02871]
rplN (MA1_03115): 50S ribosomal protein L14 [K02874]
rplO (MA1_03070): 50S ribosomal protein L15 [K02876]
rplP (MA1_03130): 50S ribosomal protein L16 [K02878]
rplQ (MA1_03040): 50S ribosomal protein L17 [K02879]
rplR (MA1_03085): 50S ribosomal protein L18 [K02881]
rplS (MA1_00535): 50S ribosomal protein L19 [K02884]
rplT (MA1_02915): 50S ribosomal protein L20 [K02887]
rplU (MA1_03625): 50S ribosomal protein L21 [K02888]
rplV (MA1_03140): 50S ribosomal protein L22 [K02890]
rplW (MA1_03155): 50S ribosomal protein L23 [K02892]
rplX (MA1_03110): 50S ribosomal protein L24 [K02895]
MA1_02900: 50S ribosomal protein L25/general stress protein Ctc [K02897]
rpmA (MA1_03630): 50S ribosomal protein L27 [K02899]
rpmB (MA1_00470): 50S ribosomal protein L28 [K02902]
MA1_03125: 50S ribosomal protein L29 [K02904]
rpmD (MA1_03075): 50S ribosomal protein L30 [K02907]
MA1_00475: 50S ribosomal protein L31 [K02909]
rpmF (MA1_03740): 50S ribosomal protein L32 [K02911]
rpmG (MA1_04245): 50S ribosomal protein L33 [K02913]
rpmH (MA1_02920): 50S ribosomal protein L34 [K02914]
rpmI (MA1_02910): 50S ribosomal protein L35 [K02916]
rpmJ (MA1_02215): 50S ribosomal protein L36 [K02919]

This pathway is Ribosome - Rickettsia prowazekii BuV67-CWPP.
KEGG pathway rpo03010
Class: Genetic Information Processing > Translation
